Styrene degradation in Listeria monocytogenes serotype 1/2a str. 88-0478
Subsystem of 1196176.3 (emmamglass/PATHGENN), a genome-scale metabolic model of Listeria monocytogenes serotype 1/2a str. 88-0478. It holds 3 reactions and 6 genes.
The model file names no subsystems; reactions are grouped by the subsystem or pathway that their identifiers have in BiGG, VMH, KEGG or MetaCyc, so a group may be only a fragment of its pathway.
Gene identifiers with a prefix, such as lmn:LM5578_0928, appear to be sequence matches in KEGG and can belong to other species.

- Acrylamide + H2O -> Acrylate + NH3 in the cytosol. Acrylamidase (EC 3.5.1.4), encoded by lmn:LM5578_0928 or lmn:LM5578_0257 or fbt:D770_25305 or lagg:B0E33_10030.
- Acetate + Lactoyl-CoA <-> Acetyl-CoA + L-Lactate in the cytosol. rxn03798 (EC 2.8.3.1), encoded by lmn:LM5578_2375.
- 3-Vinylcatechol + O2 -> 2-Hydroxy-6-oxoocta-2,4,7-trienoate + H+ in the cytosol. rxn03704 (EC 1.13.11.2), encoded by lmn:LM5578_0721.

Genes: lmn:LM5578_0928, lmn:LM5578_0257, fbt:D770_25305, lagg:B0E33_10030, lmn:LM5578_2375, lmn:LM5578_0721